One subsystem of Mergem of iYO844 translated to bigg (mergem v1.1.0) (felipeg210303/B.-subtilis-FBA), a genome-scale metabolic model of Bacillus subtilis subsp. subtilis str. 168: 8 reactions and 10 genes.
The model file names no subsystems; reactions are grouped by the subsystem or pathway that their identifiers have in BiGG, VMH, KEGG or MetaCyc, so a group may be only a fragment of its pathway.

- H+ + Trans-Hex-2-enoyl-CoA + NADH <-> Hexanoyl-CoA (n-C6:0CoA) + NAD+ in the cytosol. Acyl-CoA dehydrogenase (hexanoyl-CoA) (EC 1.3.1.44), encoded by acdA [BSU37170] or mmgC [BSU24150].
- Crotonoyl-CoA + H+ + NADH <-> Butanoyl-CoA + NAD+ in the cytosol. Acyl-CoA dehydrogenase (butanoyl-CoA) (EC 1.3.1.44, 1.3.99.2, 1.3.1.9), encoded by fadE [BSU32820] or mmgC [BSU24150] or acdA [BSU37170] or ldeJ [BSU18260] or ydbM [BSU04520].
- NAD+ + Octanoyl-CoA (n-C8:0CoA) <-> H+ + NADH + Trans-Oct-2-enoyl-CoA in the cytosol. Acyl-CoA dehydrogenase (octanoyl-CoA) (EC 1.3.99.3), encoded by mmgC [BSU24150] or acdA [BSU37170].
- NAD+ + Tetradecanoyl-CoA (n-C14:0CoA) <-> H+ + NADH + Trans-Tetradec-2-enoyl-CoA in the cytosol. Acyl-CoA dehydrogenase (tetradecanoyl-CoA) (EC 1.3.99.3), encoded by acdA [BSU37170] or mmgC [BSU24150].
- 3-Oxodecanoyl-CoA + H+ + NADH <-> (S)-3-Hydroxydecanoyl-CoA + NAD+ in the cytosol. 3-hydroxyacyl-CoA dehydrogenase (3-oxodecanoyl-CoA) (EC 1.1.1.35, 1.1.1.211), encoded by fadN [BSU32840].
- 3-Oxotetradecanoyl-CoA + H+ + NADH <-> (S)-3-Hydroxytetradecanoyl-CoA + NAD+ in the cytosol. 3-hydroxyacyl-CoA dehydrogenase (3-oxotetradecanoyl-CoA) (EC 1.1.1.35, 1.1.1.211), encoded by fadN [BSU32840].
- 3-Oxohexadecanoyl-CoA + H+ + NADH <-> (S)-3-Hydroxyhexadecanoyl-CoA + NAD+ in the cytosol. 3-hydroxyacyl-CoA dehydrogenase (3-oxohexadecanoyl-CoA) (EC 1.1.1.35, 1.1.1.211), encoded by fadN [BSU32840].
- ATP + CoA + Octadecanoate (n-C18:0) <-> AMP + Diphosphate + Stearyl CoA n C180CoA in the cytosol. Fatty acid  CoA ligase  octadecanoate (EC 6.2.1.3), encoded by lcfB [BSU10270] or yhfT [BSU10360] or ldeI [BSU18250] or lcfA [BSU28560].

Genes: acdA, mmgC, fadE, ldeJ, ydbM, fadN, lcfB, yhfT, ldeI, lcfA

Subsystem: Fatty Acid Degradation